2026097.4 (emmamglass/Gardnerella_Pangenome): Fatty acid biosynthesis
Organism: Bifidobacteriaceae bacterium VN002
36 reactions and 6 genes.
The model file names no subsystems; reactions are grouped by the subsystem or pathway that their identifiers have in BiGG, VMH, KEGG or MetaCyc, so a group may be only a fragment of its pathway.
Identifiers like gvh:HMPREF9231_0766 are KEGG genes, often of other species, which seem to stand in for this genome's matching genes.

- Palmitate + ATP + CoA → Palmitoyl-CoA + PPi + AMP + H+ in the cytosol. Acyl-Coenzyme A Ligase (EC 6.2.1.3), encoded by gvh:HMPREF9231_0766 or gva:HMPREF0424_0860 or gvg:HMPREF0421_20952 or gvh:HMPREF9231_0834.
- ATP + Acetyl-CoA + H2CO3 → Malonyl-CoA + ADP + Phosphate + H+ in the cytosol. ACCOACr (EC 6.4.1.2), encoded by gvg:HMPREF0421_21230.
- H+ + Malonyl-CoA + ACP ⇌ CoA + Malonyl-acyl-carrierprotein- in the cytosol. FabD (EC 2.3.1.39, 2.3.1.85, 2.3.1.86), encoded by gvg:HMPREF0421_21228.
- Myristoyl-ACP + Malonyl-acyl-carrierprotein- ⇌ 3-oxohexadecanoyl-acp + CO2 + ACP in the cytosol. 3-oxoacyl-[acyl-carrier-protein] synthase (EC 2.3.1.179, 2.3.1.180, 2.3.1.41), encoded by gvg:HMPREF0421_21228.
- R-3-hydroxypalmitoyl-acyl-carrierprotein- + NADP + 2 H+ ⇌ NADPH + 3-oxohexadecanoyl-acp in the cytosol. (3R)-3-Hydroxypalmitoyl-[acyl-carrier-protein]:NADP+ oxidoreductase (EC 1.1.1.100, 2.3.1.85, 2.3.1.86), encoded by gvg:HMPREF0421_21228.
- Acetyl-ACP + Malonyl-acyl-carrierprotein- ⇌ Acetoacetyl-ACP + CO2 + ACP in the cytosol. Acetoacetyl-[Acyl-Carrier Protein] Synthase (EC 2.3.1.179, 2.3.1.180, 2.3.1.41), encoded by gvg:HMPREF0421_21228.
- (R)-3-Hydroxybutanoyl-[acyl-carrier protein] + NADP ⇌ NADPH + Acetoacetyl-ACP in the cytosol. (3R)-3-Hydroxybutanoyl-[acyl-carrier protein]:NADP+ oxidoreductase (EC 1.1.1.100, 2.3.1.85, 2.3.1.86), encoded by gvg:HMPREF0421_21228.
- hexadecanoyl-acp + H+ + Malonyl-acyl-carrierprotein- ⇌ 3-Oxostearoyl-[acp] + CO2 + ACP in the cytosol. 3-Oxoacyl-[Acyl-Carrier-Protein] Synthase Homolog (EC 2.3.1.-, 2.3.1.179, 2.3.1.41), encoded by gvg:HMPREF0421_21228.
- Dodecanoyl-ACP + Malonyl-acyl-carrierprotein- ⇌ CO2 + 3-oxotetradecanoyl-acp + ACP in the cytosol. Beta-Ketoacyl-Acp Synthetase (EC 2.3.1.179, 2.3.1.180, 2.3.1.41), encoded by gvg:HMPREF0421_21228.
- HMA + NADP ⇌ 3-oxotetradecanoyl-acp + NADPH in the cytosol. 3-Oxo-Meristoyl-[Acyl-Carrier Protein] Reductase (EC 1.1.1.100, 2.3.1.85, 2.3.1.86), encoded by gvg:HMPREF0421_21228.
- Decanoyl-ACP + Malonyl-acyl-carrierprotein- ⇌ CO2 + 3-oxododecanoyl-acp + ACP in the cytosol. 3-oxo-dodecanoyl-[acyl-carrier protein] synthase (EC 2.3.1.179, 2.3.1.180, 2.3.1.41), encoded by gvg:HMPREF0421_21228.
- D-3-Hydroxydodecanoyl-[acp] + NADP ⇌ 3-oxododecanoyl-acp + NADPH in the cytosol. 3-Oxo-Dodecanoyl-[Acyl-Carrier Protein] Reductase (EC 1.1.1.100, 2.3.1.85, 2.3.1.86), encoded by gvg:HMPREF0421_21228.
- Octanoyl-ACP + Malonyl-acyl-carrierprotein- ⇌ 3-oxodecanoyl-acp + CO2 + ACP in the cytosol. 3-oxo-decanoyl-[acyl-carrier protein] synthase (EC 2.3.1.179, 2.3.1.180, 2.3.1.41), encoded by gvg:HMPREF0421_21228.
- (R)-3-Hydroxydecanoyl-[acyl-carrier protein] + NADP ⇌ NADPH + H+ + 3-oxodecanoyl-acp in the cytosol. (3R)-3-Hydroxydecanoyl-[acyl-carrier-protein]:NADP+ oxidoreductase (EC 1.1.1.100, 2.3.1.85, 2.3.1.86), encoded by gvg:HMPREF0421_21228.
- Acetyl-CoA + ACP ⇌ CoA + Acetyl-ACP in the cytosol. 3-oxoacyl-[acyl-carrier-protein] synthase III, beta-ketoacyl-ACP synthase III / 3-ketoacyl-acyl carrier protein synthase III (KAS III) (EC 2.3.1.179, 2.3.1.180, 2.3.1.38), encoded by gvg:HMPREF0421_21228.
- Butyryl-ACP + Malonyl-acyl-carrierprotein- ⇌ 3-Oxohexanoyl-[acp] + CO2 + ACP in the cytosol. 3-oxo-hexanoyl-[acyl-carrier protein] synthase (EC 2.3.1.179, 2.3.1.180, 2.3.1.41), encoded by gvg:HMPREF0421_21228.
- NADP + D-3-Hydroxyhexanoyl-[acp] ⇌ NADPH + 3-Oxohexanoyl-[acp] in the cytosol. 3-Hydroxyhexanoyl-[Acyl-Carrier Protein] Reductase (EC 1.1.1.100, 2.3.1.85, 2.3.1.86), encoded by gvg:HMPREF0421_21228.
- H+ + Hexanoyl-ACP + Malonyl-acyl-carrierprotein- ⇌ CO2 + 3-oxooctanoyl-acp + ACP in the cytosol. 3-oxo-octanoyl-[acyl-carrier protein] synthase (EC 2.3.1.179, 2.3.1.180, 2.3.1.41), encoded by gvg:HMPREF0421_21228.
- (R)-3-Hydroxyoctanoyl-[acyl-carrier protein] + NADP ⇌ 3-oxooctanoyl-acp + NADPH + H+ in the cytosol. (3R)-3-Hydroxyoctanoyl-[acyl-carrier-protein]:NADP+ oxidoreductase (EC 1.1.1.100, 2.3.1.85, 2.3.1.86), encoded by gvg:HMPREF0421_21228.
- NADPH + H+ + 3-Oxostearoyl-[acp] ⇌ NADP + 3-Hydroxystearoyl-[acp] in the cytosol. 3-oxoacyl-[acyl-carrier-protein] reductase (EC 1.1.1.100), encoded by gvg:HMPREF0421_21228.
- 3-Hydroxystearoyl-[acp] ⇌ (2E)-Octadecenoyl-[acp] + H2O in the cytosol. 3-Hydroxyacyl-Thioester Dehydratase (EC 4.2.1.-), encoded by gvg:HMPREF0421_21228.
- Stearoyl-[acyl-carrier protein] + NAD ⇌ NADH + H+ + (2E)-Octadecenoyl-[acp] in the cytosol. Trans-Octadec-2-Enoyl-[Acyl-Carrier-Protein] Reductase (EC 1.3.1.-, 1.3.1.9), encoded by gvg:HMPREF0421_21228.
- Dodecanoyl-ACP + NAD ⇌ (2E)-Dodecenoyl-[acp] + NADH + 2 H+ in the cytosol. Trans Dodec-2-Enoyl-[Acp] Reductase (EC 1.3.1.9, 2.3.1.86), encoded by gvg:HMPREF0421_21228.
- D-3-Hydroxydodecanoyl-[acp] ⇌ H2O + (2E)-Dodecenoyl-[acp] in the cytosol. Fatty-Acid Synthase (EC 2.3.1.85, 2.3.1.86, 4.2.1.58), encoded by gvg:HMPREF0421_21228.
- Decanoyl-ACP + NAD ⇌ (2E)-Decenoyl-[acp] + NADH + 2 H+ in the cytosol. 2enoyl-acp reductase (c10:0) (EC 1.3.1.9, 2.3.1.86), encoded by gvg:HMPREF0421_21228.
- (R)-3-Hydroxydecanoyl-[acyl-carrier protein] ⇌ H2O + H+ + (2E)-Decenoyl-[acp] in the cytosol. Fatty-Acid Synthase (EC 2.3.1.85, 2.3.1.86, 4.2.1.58), encoded by gvg:HMPREF0421_21228.
- (R)-3-Hydroxyoctanoyl-[acyl-carrier protein] ⇌ (2E)-Octenoyl-[acp] + H2O in the cytosol. Fatty-Acid Synthase (EC 2.3.1.85, 2.3.1.86, 4.2.1.58), encoded by gvg:HMPREF0421_21228.
- Octanoyl-ACP + NAD ⇌ NADH + H+ + (2E)-Octenoyl-[acp] in the cytosol. Trans Oct-2-Enoyl-[Acp] Reductase (EC 1.3.1.9, 2.3.1.86), encoded by gvg:HMPREF0421_21228.
- HMA ⇌ (2E)-Tetradecenoyl-[acp] + H2O in the cytosol. Fatty-Acid Synthase (EC 2.3.1.85, 2.3.1.86, 4.2.1.59), encoded by gvg:HMPREF0421_21228.
- NAD + Myristoyl-ACP ⇌ NADH + 2 H+ + (2E)-Tetradecenoyl-[acp] in the cytosol. C-acyltransferase(decarboxylating, oxoacyl- and enoyl-reducing) (EC 1.3.1.9, 2.3.1.86), encoded by gvg:HMPREF0421_21228.
- NAD + hexadecanoyl-acp ⇌ (2E)-Hexadecenoyl-[acp] + NADH + H+ in the cytosol. 2enoyl-acp reductase (c16:0) (EC 1.3.1.9, 2.3.1.86), encoded by gvg:HMPREF0421_21228.
- 2 H+ + R-3-hydroxypalmitoyl-acyl-carrierprotein- ⇌ H2O + (2E)-Hexadecenoyl-[acp] in the cytosol. Fatty-Acid Synthase (EC 2.3.1.85, 2.3.1.86, 4.2.1.61), encoded by gvg:HMPREF0421_21228.
- Hexanoyl-ACP + NAD ⇌ (2E)-Hexenoyl-[acp] + NADH + H+ in the cytosol. Trans Hex-2-Enoyl-[Acp]-Reductase (EC 1.3.1.9, 2.3.1.86), encoded by gvg:HMPREF0421_21228.
- D-3-Hydroxyhexanoyl-[acp] ⇌ H2O + (2E)-Hexenoyl-[acp] in the cytosol. Fatty-Acid Synthase (EC 2.3.1.85, 2.3.1.86, 4.2.1.58), encoded by gvg:HMPREF0421_21228.
- Butyryl-ACP + NAD ⇌ But-2-enoyl-[acyl-carrier protein] + NADH + 2 H+ in the cytosol. 2enoyl-acp reductase (c4:0) (EC 1.3.1.9, 2.3.1.86), encoded by gvg:HMPREF0421_21228.
- (R)-3-Hydroxybutanoyl-[acyl-carrier protein] ⇌ H2O + But-2-enoyl-[acyl-carrier protein] in the cytosol. Crotonoyl-[Acyl-Carrier-Protein] Hydratase (EC 4.2.1.58), encoded by gvg:HMPREF0421_21228.

Genes: gvh:HMPREF9231_0766, gva:HMPREF0424_0860, gvg:HMPREF0421_20952, gvh:HMPREF9231_0834, gvg:HMPREF0421_21230, gvg:HMPREF0421_21228